Roseibium_suaedae (AuReMe/HoloInteract): S-adenosyl-L-methionine cycle II
Organism: Roseibium suaedae
3 reactions and 3 genes.

- S-adenosyl-L-homocysteine + H2O -> L-homocysteine + adenosine in the cytosol. adenosylhomocysteinase, encoded by BUA94_RS01050.
- 5-methyltetrahydropteroyl tri-L-glutamate + L-homocysteine -> tetrahydropteroyl tri-L-glutamate + L-methionine in the cytosol. methionine synthase, encoded by BUA94_RS10635.
- ATP + L-methionine + H2O -> S-adenosyl-L-methionine + phosphate + diphosphate in the cytosol. methionine adenosyltransferase, encoded by BUA94_RS00565.

Genes: BUA94_RS01050, BUA94_RS10635, BUA94_RS00565